One subsystem of Achromobacter xylosoxidans PCF1_G1417 (cristalzucsd/Achromobacter_xylosoxidans), a genome-scale metabolic model of Achromobacter xylosoxidans: 18 reactions and 34 genes.
The model file names no subsystems; reactions are grouped by the subsystem or pathway that their identifiers have in BiGG, VMH, KEGG or MetaCyc, so a group may be only a fragment of its pathway.

1. L-threonine dehydrogenase, EC 1.1.1.103
   L-Threonine + Nicotinamide adenine dinucleotide → H+ + L-2-Amino-3-oxobutanoate + Nicotinamide adenine dinucleotide - reduced  (cytoplasm)
   Genes: fig|222.451.peg.2929

2. Glycine C-acetyltransferase, EC 2.3.1.29, 2.3.1.37
   Acetyl-CoA + Glycine ⇌ L-2-Amino-3-oxobutanoate + Coenzyme A  (cytoplasm)
   Genes: fig|222.451.peg.3136

3. Glycerate kinase, EC 2.7.1.31, 2.7.1.165
   ATP + (R)-Glycerate → D-Glycerate 2-phosphate + H+ + ADP  (cytoplasm)
   Genes: fig|222.451.peg.814

4. (S)-alpha-hydroxyglutarate dehydrogenase, EC 1.1.1.272, 1.1.1.399
   Nicotinamide adenine dinucleotide + (S)-2-Hydroxyglutarate ⇌ 2-Oxoglutarate + H+ + Nicotinamide adenine dinucleotide - reduced  (cytoplasm)
   Genes: fig|222.451.peg.1235

5. (R)-alpha-hydroxyglutarate dehydrogenase
   Nicotinamide adenine dinucleotide + (R)-2-Hydroxyglutarate ⇌ 2-Oxoglutarate + H+ + Nicotinamide adenine dinucleotide - reduced  (cytoplasm)
   Genes: fig|222.451.peg.1235

6. Phospho-L-serine phosphatase (periplasmic), EC 3.1.3.3
   H2O + O-Phospho-L-serine → L-Serine + Phosphate  (periplasm)
   Genes: fig|222.451.peg.776 or fig|222.451.peg.450 or fig|222.451.peg.4424

7. N-methyltryptophan oxidase, EC 1.5.3.2
   O2 + N-Methyltryptophan + H2O → Formaldehyde + L-Tryptophan + Hydrogen peroxide  (cytoplasm)
   Genes: fig|222.451.peg.1681 or fig|222.451.peg.1697 or fig|222.451.peg.134 or fig|222.451.peg.4641

8. Phosphoglycerate dehydrogenase, EC 1.1.1.95
   3-Phospho-D-glycerate + Nicotinamide adenine dinucleotide → H+ + Nicotinamide adenine dinucleotide - reduced + 3-Phosphohydroxypyruvate  (cytoplasm)
   Genes: fig|222.451.peg.1695 or fig|222.451.peg.1338 or fig|222.451.peg.1251 or fig|222.451.peg.1235 or fig|222.451.peg.911 or fig|222.451.peg.5273 or fig|222.451.peg.5266 or fig|222.451.peg.5265 or fig|222.451.peg.4585 or fig|222.451.peg.4015 or fig|222.451.peg.3706 or fig|222.451.peg.3652

9. Phosphoserine transaminase, EC 2.6.1.52
   L-Glutamate + 3-Phosphohydroxypyruvate → 2-Oxoglutarate + O-Phospho-L-serine  (cytoplasm)
   Genes: fig|222.451.peg.235

10. Phosphoserine phosphatase (L-serine), EC 3.1.3.3
   O-Phospho-L-serine + H2O → L-Serine + Phosphate  (cytoplasm)
   Genes: fig|222.451.peg.776 or fig|222.451.peg.450 or fig|222.451.peg.4424

11. L-serine deaminase, EC 4.3.1.15, 4.3.1.19, 4.3.1.17
   L-Serine → Ammonium + Pyruvate  (cytoplasm)
   Genes: fig|222.451.peg.556 or fig|222.451.peg.145

12. Glycine hydroxymethyltransferase, reversible, EC 2.1.2.1
   L-Serine + 5,6,7,8-Tetrahydrofolate ⇌ 5,10-Methylenetetrahydrofolate + H2O + Glycine  (cytoplasm)
   Genes: fig|222.451.peg.1044 or fig|222.451.peg.1044

13. 4-hydroxy-L-threonine aldolase
   4-Hydroxy-L-threonine ⇌ Glycine + Glycolaldehyde  (cytoplasm)
   Genes: fig|222.451.peg.349

14. L-serine dehydrogenase, EC 1.1.1.276
   L-Serine + Nicotinamide adenine dinucleotide phosphate ⇌ H+ + 2-Aminomalonate semialdehyde + Nicotinamide adenine dinucleotide phosphate - reduced  (cytoplasm)
   Genes: fig|222.451.peg.2965

15. D-serine dehydrogenase
   Nicotinamide adenine dinucleotide phosphate + D-Serine ⇌ H+ + 2-Aminomalonate semialdehyde + Nicotinamide adenine dinucleotide phosphate - reduced  (cytoplasm)
   Genes: fig|222.451.peg.1308

16. D-serine deaminase, EC 4.3.1.18
   D-Serine → Ammonium + Pyruvate  (cytoplasm)
   Genes: fig|222.451.peg.582 or fig|222.451.peg.4009

17. S-2-hydroxyglutarate oxidase
   O2 + (S)-2-Hydroxyglutarate → 2-Oxoglutarate + Hydrogen peroxide  (cytoplasm)
   Genes: fig|222.451.peg.755

18. Sarcosine oxidase, EC 1.5.3.1
   O2 + H2O + Sarcosine → Formaldehyde + Glycine + Hydrogen peroxide  (cytoplasm)
   Genes: fig|222.451.peg.1682 or fig|222.451.peg.1698

Genes: fig|222.451.peg.556, fig|222.451.peg.145, fig|222.451.peg.2929, fig|222.451.peg.1044, fig|222.451.peg.3136, fig|222.451.peg.814, fig|222.451.peg.235, fig|222.451.peg.776, fig|222.451.peg.450, fig|222.451.peg.4424, fig|222.451.peg.1235, fig|222.451.peg.1681, fig|222.451.peg.1697, fig|222.451.peg.134, fig|222.451.peg.4641, fig|222.451.peg.1695, fig|222.451.peg.1338, fig|222.451.peg.1251, fig|222.451.peg.911, fig|222.451.peg.5273, fig|222.451.peg.5266, fig|222.451.peg.5265, fig|222.451.peg.4585, fig|222.451.peg.4015, fig|222.451.peg.3706, fig|222.451.peg.3652, fig|222.451.peg.582, fig|222.451.peg.4009, fig|222.451.peg.2965, fig|222.451.peg.755, fig|222.451.peg.349, fig|222.451.peg.1308, fig|222.451.peg.1682, fig|222.451.peg.1698

Subsystem: Glycine and Serine Metabolism